One subsystem of Model Exported from COBRA Toolbox (emilpaulitz/PCM), a genome-scale metabolic model of an organism or community that the file does not name: 3 reactions and 7 genes.

1. Carbamoyl-phosphate:L-ornithine carbamoyltransferase, EC 2.1.3.3
   L-Ornithine + Carbamoyl phosphate <=> Orthophosphate + L-Citrulline  (chloroplast)

2. CBP synthase, EC 6.3.5.5
   H2O, water + 2 Adenosine 5-triphosphate + Glutamine + Bicarbonate => 2 Adenosine 5-diphosphate + Orthophosphate + Glutamate + 2 H+, proton + Carbamoyl phosphate  (chloroplast)
   Genes: lcl_NC_045142.1_prot_XP_031485292.1_871 and At3g27740

3. Gln synthetase, EC 6.3.1.2
   Adenosine 5-triphosphate + Ammonia + Glutamate => Adenosine 5-diphosphate + Orthophosphate + Glutamine + H+, proton  (chloroplast)
   Genes: LOC116260274 or lcl_NC_045139.1_prot_XP_031475957.1_2059 or lcl_NC_045139.1_prot_XP_031476561.1_3231 or lcl_NC_045145.1_prot_XP_031492286.1_1432 or lcl_NC_045146.1_prot_XP_031494436.1_945

Genes: lcl_NC_045142.1_prot_XP_031485292.1_871, At3g27740, LOC116260274, lcl_NC_045139.1_prot_XP_031475957.1_2059, lcl_NC_045139.1_prot_XP_031476561.1_3231, lcl_NC_045145.1_prot_XP_031492286.1_1432, lcl_NC_045146.1_prot_XP_031494436.1_945

Subsystem: MetaCyc:ornithine-citrulline shuttle